iMM904 (lolmomarchal/BMI_206_project): Fructose and Mannose Metabolism
Organism: Saccharomyces cerevisiae S288C
6 reactions and 6 genes.

1. fructose-1-phosphate kinase (FRUK), EC 2.7.1.56
   ATP(4-) + beta-D-fructofuranose 1-phosphate(2-) => ADP(3-) + beta-D-fructofuranose 1,6-bisphosphate(4-) + hydron  (cytosol)

2. mannose-1-phosphate guanylyltransferase (MAN1PT), EC 2.7.7.13
   GTP(4-) + hydron + alpha-D-mannose 1-phosphate(2-) => GDP-alpha-D-mannose(2-) + diphosphate(3-)  (cytosol)
   Genes: PSA1

3. phosphomannomutase (PMANM), EC 5.4.2.8
   alpha-D-mannose 1-phosphate(2-) <=> alpha-D-mannose 6-phosphate(2-)  (cytosol)
   Genes: SEC53

4. mannose-6-phosphate isomerase (MAN6PI), EC 5.3.1.8
   alpha-D-mannose 6-phosphate(2-) <=> beta-D-fructofuranose 6-phosphate(2-)  (cytosol)
   Genes: PMI40

5. 6 phosphofructo 2 kinase (PFK26), EC 2.7.1.105
   ATP(4-) + beta-D-fructofuranose 6-phosphate(2-) => ADP(3-) + beta-D-fructofuranose 2,6-bisphosphate(4-) + hydron  (cytosol)
   Genes: PFK26 or PFK27

6. Fructose 2 6 bisphosphate 2 phosphatase (FBP26), EC 3.1.3.46
   beta-D-fructofuranose 2,6-bisphosphate(4-) + H2O => beta-D-fructofuranose 6-phosphate(2-) + phosphate  (cytosol)
   Genes: FBP26